One subsystem of metaCycRxns (SysBioChalmers/RAVEN), a genome-scale metabolic model of an organism or community that the file does not name: 9 reactions.

reaction | equation | compartment | EC | gene rule | PMID
RXN-17090 | 2-(2,4-dichloro-5-oxofuran-2-yl)propanoate => Cl- + 2-Chloro-5-methyl-cis-dienelactone + H+ | several | - | - | -
RXN-10106 | 2-Chloro-5-methyl-cis-dienelactone + H2O => 2-Chloro-5-methylmaleylacetate + H+ | several | - | - | -
RXN-10101 | 3,5-Dichloro-2-methylmuconolactone => Cl- + 3-Chloro-2-methyldienelactone + H+ | several | - | - | -
RXN-10107 | 3-Chloro-2-methyldienelactone + H2O => 3-Chloro-2-methylmaleylacetate + H+ | several | - | - | -
RXN-10100 | 2-(2,4-dichloro-5-oxofuran-2-yl)propanoate <=> 3,5-Dichloro-2-methylmuconate + H+ | several | 5.5.1.7 | - | -
RXN-10099 | 3,5-Dichloro-2-methylmuconolactone <=> 3,5-Dichloro-2-methylmuconate + H+ | several | 5.5.1.7 | - | -
RXN-10090 | 2,4-Dichlorotoluene + NADH + O2 + H+ => (1R,2S)-4,6-dichloro-3-methylcyclohexa-3,5-diene-1,2-diol + NAD | several | 1.14.12.26 | - | -
RXN-10093 | (1R,2S)-4,6-dichloro-3-methylcyclohexa-3,5-diene-1,2-diol + NAD => 4,6-Dichloro-3-methylcatechol + NADH + H+ | several | 1.3.1.119 | - | -
4,6-dichloro-3-methylcatechol dioxygenase | 4,6-Dichloro-3-methylcatechol + O2 => 3,5-Dichloro-2-methylmuconate + 2 H+ | several | - | - | -

Subsystem: 2,4-dichlorotoluene degradation